Lactobacillus rhamnosus L35 (Tjmoutinho/Lactobacillus): Retinol metabolism
Organism: Lacticaseibacillus rhamnosus
4 reactions and 3 genes.
The model file names no subsystems; reactions are grouped by the subsystem or pathway that their identifiers have in BiGG, VMH, KEGG or MetaCyc, so a group may be only a fragment of its pathway.

1. Palmitoyl-CoA:retinol O-acyltransferase, EC 2.3.1.76
   Palmitoyl-CoA + Retinol ⇌ CoA + Retinol palmitate  (cytosol)
   Genes: 1390383_._3_._peg_._1507

2. Acyl-CoA:retinol O-acyltransferase, EC 2.3.1.76
   Retinol + Acyl-CoA ⇌ CoA + H+ + Retinyl ester  (cytosol)
   Genes: 1390383_._3_._peg_._1507

3. Retinol:NAD+ oxidoreductase, EC 1.1.1.1, 1.1.1.105
   NAD + Retinol ⇌ NADH + H+ + Retinal  (cytosol)
   Genes: 1390383_._3_._peg_._1740 or 1390383_._3_._peg_._2677

4. Palmitoyl-CoA:retinol O-acyltransferase, EC 2.3.1.76
   Palmitoyl-CoA + 11-cis-Retinol ⇌ CoA + 11-cis-Retinyl palmitate  (cytosol)
   Genes: 1390383_._3_._peg_._1507

Genes: 1390383_._3_._peg_._1507, 1390383_._3_._peg_._1740, 1390383_._3_._peg_._2677